SRR9206389.asm1 (Gibbons-Lab/2021_microbiome_course_data): Vitamins and Cofactor Biosynthesis
Organism: an organism or community that the file does not name
7 reactions and 5 genes.
The model file names no subsystems; reactions are grouped by the subsystem or pathway that their identifiers have in BiGG, VMH, KEGG or MetaCyc, so a group may be only a fragment of its pathway.

1. Adenosylcobinamide-phosphate synthase, EC 6.3.1.10
   Adenosyl-cobyric acid + 1-Aminopropan-2-ol + ATP -> Adenosyl cobinamide + ADP + H+ + Phosphate  (cytosol)
   Genes: k141_35_79 or (k141_27_64 and k141_35_79)

2. Adenosylcobinamide-phosphate synthase, EC 6.3.1.10
   Adenosyl-cobyric acid + D-1-Aminopropan-2-ol O-phosphate + ATP -> Adenosyl cobinamide phosphate + ADP + H+ + Phosphate  (cytosol)
   Genes: k141_35_79 or (k141_27_64 and k141_35_79)

3. Hydroxymethylpyrimidine kinase (CTP)
   4-Amino-5-hydroxymethyl-2-methylpyrimidine + CTP -> 4-Amino-2-methyl-5-phosphomethylpyrimidine + CDP + H+  (cytosol)
   Genes: k141_44_20

4. Hydroxymethylpyrimidine kinase (UTP)
   4-Amino-5-hydroxymethyl-2-methylpyrimidine + UTP -> 4-Amino-2-methyl-5-phosphomethylpyrimidine + H+ + UDP  (cytosol)
   Genes: k141_44_20

5. Hydroxymethylpyrimidine kinase (GTP)
   4-Amino-5-hydroxymethyl-2-methylpyrimidine + GTP -> 4-Amino-2-methyl-5-phosphomethylpyrimidine + GDP + H+  (cytosol)
   Genes: k141_44_20

6. 5,10-methylenetetrahydrofolate reductase (FADH2), EC 1.7.99.5
   Flavin adenine dinucleotide reduced + H+ + 5,10-Methylenetetrahydrofolate -> 5-Methyltetrahydrofolate + Flavin adenine dinucleotide oxidized  (cytosol)
   Genes: k141_67_244

7. Phosphopantothenate-cysteine ligase, EC 6.3.2.5
   D-4'-Phosphopantothenate + CTP + L-Cysteine -> N-((R)-4-Phosphopantothenoyl)-L-cysteine + CDP + H+ + Phosphate  (cytosol)
   Genes: k141_67_79